Sulfur cycle - Microbacterium oxydans
KEGG pathway moy01320
Organism: Microbacterium oxydans (Prokaryotes > Bacteria > Actinomycetota > Microbacterium)
The steps and any description are KEGG's general ones. This genome's genes are matched to them by orthology.
Class: Pathway map

[Reactions]
Hydrogen sulfide => L-Cysteine. O-Acetyl-L-serine + Hydrogen sulfide <=> L-Cysteine + Acetate (R00897, EC 2.5.1.47). Catalysed by cysteine synthase: cysK1 (CVS54_02240), sbnA (CVS54_03342).

[Modules complete in this genome]
Cysteine biosynthesis, serine => cysteine (M00021)
